One subsystem of AGORA2 Capnocytophaga sp oral taxon 326 str F0382, a genome-scale metabolic model of Capnocytophaga sp oral taxon 326 str F0382, version 2.01: 8 reactions and 6 genes.

reaction | equation | compartment | EC | gene rule | PMID
anthranilate synthase | chorismate + L-glutamine → anthranilate + L-glutamate + H+ + Pyruvate | cytosol | 4.1.3.27 | HMPREF9073_RS02960 and HMPREF9073_RS02955 | -
anthranilate phosphoribosyltransferase | anthranilate + 5-Phospho-alpha-D-ribose 1-diphosphate → Diphosphate + N-(5-Phospho-D-ribosyl)anthranilate | cytosol | 2.4.2.18 | HMPREF9073_RS02955 | -
phosphoribosylanthranilate isomerase | N-(5-Phospho-D-ribosyl)anthranilate ⇌ 1-(2-Carboxyphenylamino)-1-deoxy-D-ribulose 5-phosphate | cytosol | 5.3.1.24 | HMPREF9073_RS02940 | -
indole-3-glycerol-phosphate synthase | 1-(2-Carboxyphenylamino)-1-deoxy-D-ribulose 5-phosphate + H+ → C-(3-Indolyl)-glycerol 3-phosphate + CO2 + H2O | cytosol | 4.1.1.48 | HMPREF9073_RS02950 | -
tryptophan synthase (indoleglycerol phosphate) | C-(3-Indolyl)-glycerol 3-phosphate + L-serine → Glyceraldehyde 3-phosphate + H2O + L-tryptophan | cytosol | 4.2.1.20 | HMPREF9073_RS02930 and HMPREF9073_RS02935 | -
(1S,2R)-1-C-(indol-3-yl)glycerol 3-phosphate | C-(3-Indolyl)-glycerol 3-phosphate ⇌ Glyceraldehyde 3-phosphate + Indole | cytosol | 4.2.1.20 | HMPREF9073_RS02930 and HMPREF9073_RS02935 | -
tryptophan synthase (indole) | Indole + L-serine → H2O + L-tryptophan | cytosol | 4.2.1.122, 4.2.1.20 | HMPREF9073_RS02930 and HMPREF9073_RS02935 | -
anthranilate synthase 2 | chorismate + Ammonium → anthranilate + H2O + H+ + Pyruvate | cytosol | 4.1.3.27 | HMPREF9073_RS02955 and HMPREF9073_RS02960 | -

Subsystem: Tryptophan metabolism